# Cardiolipin Biosynthesis CL(18:1(9Z)/20:5(5Z,8Z,11Z,14Z,17Z)/16:0/20:3(11Z,14Z,17Z)) (SMP0293176)

Organism: Mus musculus
Category: Metabolite Pathway / Metabolic

## Description
Cardiolipin (CL) is an important component of the inner mitochondrial membrane where it constitutes about 20% of the total lipid composition. It is essential for the optimal function of numerous enzymes that are involved in mitochondrial energy metabolism (Wikipedia). Cardiolipin biosynthesis occurs mainly in the mitochondria, but there also exists an alternative synthesis route for CDP-diacylglycerol that takes place in the endoplasmic reticulum. This second route may supplement this pathway. All membrane-localized enzymes are coloured dark green in the image. First, dihydroxyacetone phosphate (or glycerone phosphate) from glycolysis is used by the cytosolic enzyme glycerol-3-phosphate dehydrogenase [NAD(+)] to synthesize sn-glycerol 3-phosphate. Second, the mitochondrial outer membrane enzyme glycerol-3-phosphate acyltransferase esterifies an acyl-group to the sn-1 position of sn-glycerol 3-phosphate to form 1-acyl-sn-glycerol 3-phosphate (lysophosphatidic acid or LPA). Third, the enzyme 1-acyl-sn-glycerol-3-phosphate acyltransferase converts LPA into phosphatidic acid (PA or 1,2-diacyl-sn-glycerol 3-phosphate) by esterifying an acyl-group to the sn-2 position of the glycerol backbone. PA is then transferred to the inner mitochondrial membrane to continue cardiolipin synthesis. Fourth, magnesium-dependent phosphatidate cytidylyltransferase catalyzes the conversion of PA into CDP-diacylglycerol. Fifth, CDP-diacylglycerol--glycerol-3-phosphate 3-phosphatidyltransferase synthesizes phosphatidylglycerophosphate (PGP). Sixth, phosphatidylglycerophosphatase and protein-tyrosine phosphatase dephosphorylates PGP to form phosphatidylglycerol (PG). Last, cardiolipin synthase catalyzes the synthesis of cardiolipin by transferring a phosphatidyl group from a second CDP-diacylglycerol to PG. It requires a divalent metal cation cofactor.

## Proteins
Glycerol-3-phosphate dehydrogenase [NAD(+)], cytoplasmic (Gpd1, P13707); Glycerol-3-phosphate dehydrogenase [NAD(+)], cytoplasmic (Gpd1, Q5DTS5); 1-Acyl-sn-glycerol-3-phosphate acyltransferase epsilon (Agpat5, Q9D1E8); 1-acyl-sn-glycerol-3-phosphate acyltransferase epsilon (Agpat5, Q8CGN6); Phosphatidate cytidylyltransferase 2 (Cds2, Q99L43); Phosphatidate cytidylyltransferase 2 (Cds2, Q6NSU1); CDP-diacylglycerol--glycerol-3-phosphate 3-phosphatidyltransferase, mitochondrial (Pgs1, Q8BHF7); CDP-diacylglycerol--glycerol-3-phosphate 3-phosphatidyltransferase, mitochondrial (Pgs1, Q8R4R7); Phosphatidylglycerophosphatase and protein-tyrosine phosphatase 1 (Ptpmt1, Q66GT5); Phosphatidylglycerophosphatase and protein-tyrosine phosphatase 1 (Ptpmt1, Q9D622); Glycerol-3-phosphate acyltransferase; Cardiolipin synthase

## Genes in the diagram
Gpam, Crls1

## Metabolites
CDP-DG(18:1(9Z)/20:5(5Z,8Z,11Z,14Z,17Z)); Coenzyme A; Cytidine monophosphate; Cytidine triphosphate; Dihydroxyacetone phosphate; Eicosapentaenoyl-CoA; Glycerol 3-phosphate; Hydrogen Ion; LysoPA(18:1(9Z)/0:0); NAD; NADH; Oleoyl-CoA; PA(18:1(9Z)/20:5(5Z,8Z,11Z,14Z,17Z)); PG(16:0/16:0); PGP(18:1(9Z)/20:5(5Z,8Z,11Z,14Z,17Z)); Phosphate; Pyrophosphate; Water

## Reactions among these elements
1. Dihydroxyacetone phosphate + NADH => Glycerol 3-phosphate + NAD; enzyme: Glycerol-3-phosphate dehydrogenase [NAD(+)], cytoplasmic (Gpd1)
2. CDP-DG(18:1(9Z)/20:5(5Z,8Z,11Z,14Z,17Z)) + Glycerol 3-phosphate => PGP(18:1(9Z)/20:5(5Z,8Z,11Z,14Z,17Z)) + Cytidine monophosphate; enzyme: CDP-diacylglycerol--glycerol-3-phosphate 3-phosphatidyltransferase, mitochondrial
3. Oleoyl-CoA + Glycerol 3-phosphate => Coenzyme A + LysoPA(18:1(9Z)/0:0); enzyme: Glycerol-3-phosphate acyltransferase (Gpam), glycerol-3-phosphate acyltransferase
4. LysoPA(18:1(9Z)/0:0) + Eicosapentaenoyl-CoA => Coenzyme A + PA(18:1(9Z)/20:5(5Z,8Z,11Z,14Z,17Z)); enzyme: 1-Acyl-sn-glycerol-3-phosphate acyltransferase epsilon

## References
PMID 3027100, PMID 3755721, PMID 3015943, PMID 1721057, PMID 16682971, PMID 16141072